Pathway: Carbon fixation pathways in prokaryotes - Chlamydia trachomatis L2b/UCH-1/proctitis
KEGG pathway ctl00720
Organism: Chlamydia trachomatis L2b/UCH-1/proctitis (Prokaryotes > Bacteria > Chlamydiota > Chlamydia)
Projected from a reference pathway through KEGG orthologs, so not all of it need apply to this organism.
Class: Metabolism > Energy metabolism

Carbon fixation is an important pathway for autotrophs living in various environments. Plants and cyanobacteria fix CO2 as organic compounds using solar energy mainly by the reductive pentose phosphate cycle (also called Calvin cycle, Calvin-Benson cycle, or Calvin-Benson-Bassham cycle). There are, at least, five additional carbon fixation pathways known to exist in autotrophic bacteria and archaea, which differ in reducing compounds, energy source, and oxygen sensitivity of enzymes. (i) The reductive citric acid cycle (Arnon-Buchanan cycle) is found in microaerophiles and anaerobes, such as green sulfur bacteria. In one complete turn of this cycle, four molecules of CO2 are fixed by the enzymes that are sensitive to oxygen, resulting in the production of one molecule of oxaloacetate, which is itself an intermediate of the cycle. (ii) The reductive acetyl-CoA pathway (Wood-Ljungdahl pathway) is found in strictly anaerobic bacteria and archaea (Proteobacteria, Planctomycetes, Spirochaetes, and Euryarchaeota), some of which are methane-forming. A bifunctional enzyme, carbon monoxide dehydrogenase/acetyl-CoA synthase, catalyzes the reactions from CO2 to CO and from CO2 to a methyl group, and then to generate acetyl-CoA. (iii) The 3-hydroxypropionate bicycle is found in some green non-sulphur bacteria of the family Chloroflexaceae. In one complete turn of this bicycle, three molecules of bicarbonate are converted into one molecule of pyruvate. In addition, this bicycle provides the secondary benefit of useful intermediates for biosynthesis: acetyl-CoA, glyoxylate, and succinyl-CoA. (iv) The hydroxypropionate-hydroxybutyrate cycle is found in aerobic Crenarchaeota, Acidianus, Metallosphaera, and Sulfolobales. Some of the intermediates and the carboxylation reactions are the same as in the 3-hydroxypropionate bicycle. One complete turn of this cycle generates two molecules of acetyl-CoA, one of which is reutilized in the the cycle and the other is removed for cell material biosynthesis. (v) The dicarboxylate-hydroxybutyrate cycle was named after its intermediates: succinate (a kind of dicarboxylate) and hydroxybutyrate. This cycle has been found only in Ignicoccus hospitals, a strictly anaerobic hyperthermophilic archaea. Recent genome study suggests that this cycle may exist in Desulfurococcales (to which Ignicoccus belongs) and Thermoproteales (a taxon close to the origin of archaea). The first half of the cycle, from acetyl-CoA to succinate-CoA, corresponds to the reductive citric acid cycle and the latter half of the cycle, from succinate-CoA to two molecules of acetyl-CoA, corresponds to the hydroxypropionate-hydroxybutyrate cycle.

## Reactions
Acetyl-CoA => Malonyl-CoA. ATP + Acetyl-CoA + HCO3- <=> ADP + Orthophosphate + Malonyl-CoA (R00742, EC 6.4.1.2). Catalysed by acetyl-CoA carboxylase, biotin carboxylase subunit: accC (CTLon_0375); acetyl-CoA carboxylase carboxyl transferase subunit alpha: accA (CTLon_0513); acetyl-CoA carboxylase carboxyl transferase subunit beta: accD (CTLon_0541); acetyl-CoA carboxylase biotin carboxyl carrier protein: accB (CTLon_0374).
Succinate <=> Fumarate. Quinone + Succinate <=> Hydroquinone + Fumarate (R02164, EC 1.3.5.1). Catalysed by succinate dehydrogenase flavoprotein subunit: sdhA (CTLon_0849); succinate dehydrogenase iron-sulfur subunit: sdhB (CTLon_0848).
Oxaloacetate => (S)-Malate. (S)-Malate + NAD+ <=> Oxaloacetate + NADH + H+ (R00342, EC 1.1.1.37). Catalysed by malate dehydrogenase: mdhC (CTLon_0628).
Succinate => Succinyl-CoA. ATP + Succinate + CoA <=> ADP + Orthophosphate + Succinyl-CoA (R00405, EC 6.2.1.5). Catalysed by succinyl-CoA synthetase alpha subunit: sucD (CTLon_0194); succinyl-CoA synthetase beta subunit: sucC (CTLon_0193).
10-Formyltetrahydrofolate => 5,10-Methenyltetrahydrofolate. 5,10-Methenyltetrahydrofolate + H2O <=> 10-Formyltetrahydrofolate + H+ (R01655, EC 3.5.4.9). Catalysed by methylenetetrahydrofolate dehydrogenase (NADP+) / methenyltetrahydrofolate cyclohydrolase: folD (CTLon_0329).
5,10-Methenyltetrahydrofolate => 5,10-Methylenetetrahydrofolate. 5,10-Methylenetetrahydrofolate + NADP+ <=> 5,10-Methenyltetrahydrofolate + NADPH (R01220, EC 1.5.1.5). Catalysed by methylenetetrahydrofolate dehydrogenase (NADP+) / methenyltetrahydrofolate cyclohydrolase: folD.
